UMP biosynthesis I in an organism or community that the file does not name
Subsystem of output_orthofinder_from_LF82 (PaulineGHG/aucomana), a genome-scale metabolic model of an organism or community that the file does not name. It holds 5 reactions and 7 genes.

- 2 ATP + hydrogencarbonate + L-glutamine + H2O → L-glutamate + carbamoyl phosphate + 2 ADP + phosphate + 2 H+ in the cytosol. Carbamoyl-phosphate synthase, encoded by (ECIAI1_0033) or (ECIAI1_0034).
- L-aspartate + carbamoyl phosphate ⇌ H+ + phosphate + N-carbamoyl-L-aspartate in the cytosol. Aspartate carbamoyltransferase, encoded by (ECIAI1_4477) or (ECIAI1_4476).
- (S)-dihydroorotate + H2O ⇌ H+ + N-carbamoyl-L-aspartate in the cytosol. Dihydroorotase, encoded by ECIAI1_1097.
- orotidine 5'-phosphate + diphosphate ⇌ 5-phospho-α-D-ribose 1-diphosphate + orotate in the cytosol. Orotate phosphoribosyltransferase, encoded by ECIAI1_3813.
- H+ + orotidine 5'-phosphate → CO2 + UMP in the cytosol. Orotidine 5'-phosphate decarboxylase, encoded by ECIAI1_1304.

Genes: ECIAI1_4477, ECIAI1_4476, ECIAI1_0033, ECIAI1_0034, ECIAI1_1097, ECIAI1_3813, ECIAI1_1304